bsubtilis (hollowjellyfish0405/GEM-Analysis-gapseq-AlphaGEM-Zebrafish): icosapentaenoate biosynthesis III (8-desaturase, mammals)
Organism: an organism or community that the file does not name
33 reactions and 3 genes.

1. Butanoate:CoA ligase (AMP-forming) (rxn00873_c0), EC 6.2.1.3
   ATP + CoA + Butyrate -> PPi + H+ + AMP + Butyryl-CoA  (cytosol)
   Genes: sp_O07610_O07610 or sp_O31826_O31826 or sp_P94547_P94547
   KEGG R01176; MetaNetX MNXR106852

2. Palmitate:CoA ligase (AMP-forming) (rxn00947_c0), EC 6.2.1.3
   ATP + CoA + Palmitate -> PPi + H+ + AMP + Palmitoyl-CoA  (cytosol)
   Genes: sp_O07610_O07610 or sp_O31826_O31826 or sp_P94547_P94547
   KEGG R01280; MetaNetX MNXR99153

3. FACOAL140(ISO) (rxn05247_c0), EC 6.2.1.3
   ATP + CoA + fa1 -> PPi + AMP + fa1coa  (cytosol)
   Genes: sp_O07610_O07610 or sp_O31826_O31826 or sp_P94547_P94547

4. FACOAL150(anteiso) (rxn05248_c0), EC 6.2.1.3
   ATP + CoA + fa4 -> PPi + AMP + fa4coa  (cytosol)
   Genes: sp_O07610_O07610 or sp_O31826_O31826 or sp_P94547_P94547

5. FACOAL150(ISO) (rxn05249_c0), EC 6.2.1.3
   ATP + CoA + fa3 -> PPi + AMP + fa3coa  (cytosol)
   Genes: sp_O07610_O07610 or sp_O31826_O31826 or sp_P94547_P94547

6. FACOAL160(ISO) (rxn05250_c0), EC 6.2.1.3
   ATP + CoA + fa6 -> PPi + AMP + fa6coa  (cytosol)
   Genes: sp_O07610_O07610 or sp_O31826_O31826 or sp_P94547_P94547

7. FACOAL170(anteiso) (rxn05251_c0), EC 6.2.1.3
   ATP + CoA + fa12 -> PPi + AMP + fa12coa  (cytosol)
   Genes: sp_O07610_O07610 or sp_O31826_O31826 or sp_P94547_P94547

8. FACOAL170(ISO) (rxn05252_c0), EC 6.2.1.3
   ATP + CoA + fa11 -> PPi + AMP + fa11coa  (cytosol)
   Genes: sp_O07610_O07610 or sp_O31826_O31826 or sp_P94547_P94547

9. acyl-coenzyme A ligase (rxn05736_c0), EC 6.2.1.3
   ATP + CoA + Myristic acid -> PPi + H+ + AMP + Myristoyl-CoA  (cytosol)
   Genes: sp_O07610_O07610 or sp_O31826_O31826 or sp_P94547_P94547

10. fatty-acid-CoA ligase (decanoate transport via vectoral Co-A coupling) (rxn08448_c0), EC 6.2.1.3
   ATP [cytosol] + CoA [cytosol] + H+ [extracellular space] + Decanoate [extracellular space] -> PPi [cytosol] + 2 H+ [cytosol] + AMP [cytosol] + Decanoyl-CoA [cytosol]
   Genes: sp_O07610_O07610 or sp_O31826_O31826 or sp_P94547_P94547

11. fatty-acid-CoA ligase (dodecanoate transport via vectoral Co-A coupling) (rxn08449_c0), EC 6.2.1.3
   ATP [cytosol] + CoA [cytosol] + H+ [extracellular space] + ddca [extracellular space] -> PPi [cytosol] + 2 H+ [cytosol] + AMP [cytosol] + Lauroyl-CoA [cytosol]
   Genes: sp_O07610_O07610 or sp_O31826_O31826 or sp_P94547_P94547

12. fatty-acid-CoA ligase (tetradecanoate transport via vectoral Co-A coupling) (rxn08450_c0), EC 6.2.1.3
   ATP [cytosol] + CoA [cytosol] + H+ [extracellular space] + Myristic acid [extracellular space] -> PPi [cytosol] + 2 H+ [cytosol] + AMP [cytosol] + Myristoyl-CoA [cytosol]
   Genes: sp_O07610_O07610 or sp_O31826_O31826 or sp_P94547_P94547

13. fatty-acid-CoA ligase (tetradecenoate transport via vectoral Co-A coupling) (rxn08451_c0), EC 6.2.1.3
   ATP [cytosol] + CoA [cytosol] + H+ [extracellular space] + tetradecenoate [extracellular space] -> PPi [cytosol] + H+ [cytosol] + AMP [cytosol] + Tetradecenoyl-CoA [cytosol]
   Genes: sp_O07610_O07610 or sp_O31826_O31826 or sp_P94547_P94547

14. fatty-acid-CoA ligase (hexadecanoate transport via vectoral Co-A coupling) (rxn08452_c0), EC 6.2.1.3
   ATP [cytosol] + CoA [cytosol] + H+ [extracellular space] + Palmitate [extracellular space] -> PPi [cytosol] + 2 H+ [cytosol] + AMP [cytosol] + Palmitoyl-CoA [cytosol]
   Genes: sp_O07610_O07610 or sp_O31826_O31826 or sp_P94547_P94547

15. fatty-acid-CoA ligase (hexadecenoate transport via vectoral Co-A coupling) (rxn08453_c0), EC 6.2.1.3
   ATP [cytosol] + CoA [cytosol] + H+ [extracellular space] + hexadecenoate [extracellular space] -> PPi [cytosol] + H+ [cytosol] + AMP [cytosol] + Hexadecenoyl-CoA [cytosol]
   Genes: sp_O07610_O07610 or sp_O31826_O31826 or sp_P94547_P94547

16. fatty-acid-CoA ligase (octadecanoate transport via vectoral Co-A coupling) (rxn08454_c0), EC 6.2.1.3
   ATP [cytosol] + CoA [cytosol] + H+ [extracellular space] + ocdca [extracellular space] -> PPi [cytosol] + 2 H+ [cytosol] + AMP [cytosol] + strcoa [cytosol]
   Genes: sp_O07610_O07610 or sp_O31826_O31826 or sp_P94547_P94547

17. fatty-acid-CoA ligase (octadecenoate transport via vectoral Co-A coupling) (rxn08455_c0), EC 6.2.1.3
   ATP [cytosol] + CoA [cytosol] + H+ [extracellular space] + octadecenoate [extracellular space] -> PPi [cytosol] + H+ [cytosol] + AMP [cytosol] + Octadecenoyl-CoA [cytosol]
   Genes: sp_O07610_O07610 or sp_O31826_O31826 or sp_P94547_P94547

18. fatty-acid-CoA ligase (hexanoate transport via vectoral Co-A coupling) (rxn08456_c0), EC 6.2.1.3
   ATP [cytosol] + CoA [cytosol] + H+ [extracellular space] + Hexanoate [extracellular space] -> PPi [cytosol] + 2 H+ [cytosol] + AMP [cytosol] + Hexanoyl-CoA [cytosol]
   Genes: sp_O07610_O07610 or sp_O31826_O31826 or sp_P94547_P94547

19. fatty-acid-CoA ligase (octanoate transport via vectoral Co-A coupling) (rxn08457_c0), EC 6.2.1.3
   ATP [cytosol] + CoA [cytosol] + H+ [extracellular space] + octanoate [extracellular space] -> PPi [cytosol] + 2 H+ [cytosol] + AMP [cytosol] + Octanoyl-CoA [cytosol]
   Genes: sp_O07610_O07610 or sp_O31826_O31826 or sp_P94547_P94547

20. octanoyl-CoA ligase (rxn09444_c0), EC 6.2.1.3
   ATP + CoA + octanoate -> PPi + H+ + AMP + Octanoyl-CoA  (cytosol)
   Genes: sp_O07610_O07610 or sp_O31826_O31826 or sp_P94547_P94547
   MetaNetX MNXR99205

21. fatty-acid--CoA ligase (octadecynoate) (rxn09447_c0), EC 6.2.1.3
   ATP + CoA + octadecynoate -> PPi + AMP + Octadecynoyl-CoA  (cytosol)
   Genes: sp_O07610_O07610 or sp_O31826_O31826 or sp_P94547_P94547

22. acyl-coenzyme A ligase (rxn09449_c0), EC 6.2.1.3
   ATP + CoA + ocdca -> PPi + H+ + AMP + strcoa  (cytosol)
   Genes: sp_O07610_O07610 or sp_O31826_O31826 or sp_P94547_P94547
   MetaNetX MNXR99164

23. acyl-coenzyme A ligase (rxn09452_c0), EC 6.2.1.3
   ATP + CoA + ddca -> PPi + H+ + AMP + Lauroyl-CoA  (cytosol)
   Genes: sp_O07610_O07610 or sp_O31826_O31826 or sp_P94547_P94547
   MetaNetX MNXR120051

24. fatty-acid--CoA ligase (decanoate), peroxisomal (rxn09453_c0), EC 6.2.1.3
   ATP + CoA + Decanoate -> PPi + H+ + AMP + Decanoyl-CoA  (cytosol)
   Genes: sp_O07610_O07610 or sp_O31826_O31826 or sp_P94547_P94547
   MetaNetX MNXR118203

25. fatty-acid--CoA ligase (Iso-C16:1) (rxn10019_c0), EC 6.2.1.3
   ATP + CoA + Fatty acid (Iso-C16:1) <-> PPi + H+ + AMP + Iso-C16:1 CoA  (cytosol)
   Genes: sp_O07610_O07610 or sp_O31826_O31826 or sp_P94547_P94547

26. fatty-acid--CoA ligase (anteiso-C17:1) (rxn10020_c0), EC 6.2.1.3
   ATP + CoA + Fatty acid (Anteiso-C17:1) <-> PPi + H+ + AMP + Anteiso-C17:1 CoA  (cytosol)
   Genes: sp_O07610_O07610 or sp_O31826_O31826 or sp_P94547_P94547

27. fatty-acid--CoA ligase (Iso-C17:1) (rxn10021_c0), EC 6.2.1.3
   ATP + CoA + Fatty acid (Iso-C17:1) <-> PPi + H+ + AMP + Iso-C17:1 CoA  (cytosol)
   Genes: sp_O07610_O07610 or sp_O31826_O31826 or sp_P94547_P94547

28. fatty-acid--CoA ligase (Iso-C14:0) (rxn10404_c0), EC 6.2.1.3
   ATP + CoA + fa1 -> PPi + AMP + Iso-C14:0 CoA  (cytosol)
   Genes: sp_O07610_O07610 or sp_O31826_O31826 or sp_P94547_P94547

29. fatty-acid--CoA ligase (anteiso-C15:0) (rxn10405_c0), EC 6.2.1.3
   ATP + CoA + fa4 -> PPi + AMP + Anteiso-C15:0 CoA  (cytosol)
   Genes: sp_O07610_O07610 or sp_O31826_O31826 or sp_P94547_P94547

30. fatty-acid--CoA ligase (Iso-C15:0) (rxn10406_c0), EC 6.2.1.3
   ATP + CoA + fa3 -> PPi + AMP + Iso-C15:0 CoA  (cytosol)
   Genes: sp_O07610_O07610 or sp_O31826_O31826 or sp_P94547_P94547

31. fatty-acid--CoA ligase (Iso-C16:0) (rxn10407_c0), EC 6.2.1.3
   ATP + CoA + fa6 -> PPi + AMP + Iso-C16:0 CoA  (cytosol)
   Genes: sp_O07610_O07610 or sp_O31826_O31826 or sp_P94547_P94547

32. fatty-acid--CoA ligase (Iso-C17:0) (rxn10409_c0), EC 6.2.1.3
   ATP + CoA + fa11 -> PPi + AMP + Iso-C17:0 CoA  (cytosol)
   Genes: sp_O07610_O07610 or sp_O31826_O31826 or sp_P94547_P94547

33. acyl coa transferase (c18:1(c9)) (rxn12282_c0), EC 6.2.1.3
   ATP + CoA + Oleate -> PPi + H+ + AMP + cis-octadec-9-enoyl-coa  (cytosol)
   Genes: sp_O07610_O07610 or sp_O31826_O31826 or sp_P94547_P94547
   MetaNetX MNXR122919

Genes: sp_O07610_O07610, sp_O31826_O31826, sp_P94547_P94547